Peptide metabolism in Acinetobacter baumannii ABNIH19
Subsystem of AGORA2 Acinetobacter baumannii ABNIH19, a genome-scale metabolic model of Acinetobacter baumannii ABNIH19, version 2.01. It holds 18 reactions and 6 genes.

1. Hydrolysis of L-alanyl-L-aspartate (ALAASP1c), EC 3.4.11.23
   L-alanyl-L-aspartate + H2O ⇌ L-alanine + L-aspartate  (cytosol)
   Genes: (ABNIH19_RS32630 or ABNIH19_RS35680) or ABNIH19_RS29385 or (ABNIH19_RS26895 or ABNIH19_RS34940) or ABNIH19_RS27535

2. Hydrolysis of L-alanyl-L-glutamine (ALAGLN1c), EC 3.4.11.23
   L-alanyl-L-glutamine + H2O ⇌ L-alanine + L-glutamine  (cytosol)
   Genes: (ABNIH19_RS35680 or ABNIH19_RS32630) or ABNIH19_RS29385 or (ABNIH19_RS26895 or ABNIH19_RS34940) or ABNIH19_RS27535

3. Hydrolysis of L-alanyl-L-glutamate (ALAGLU1c), EC 3.4.11.23
   L-alanyl-L-glutamate + H2O ⇌ L-alanine + L-glutamate  (cytosol)
   Genes: (ABNIH19_RS35680 or ABNIH19_RS32630) or ABNIH19_RS29385 or (ABNIH19_RS34940 or ABNIH19_RS26895) or ABNIH19_RS27535

4. Hydrolysis of L-alanylglycine (ALAGLY1c), EC 3.4.11.23
   L-alanylglycine + H2O ⇌ L-alanine + Glycine  (cytosol)
   Genes: (ABNIH19_RS32630 or ABNIH19_RS35680) or ABNIH19_RS29385 or (ABNIH19_RS34940 or ABNIH19_RS26895) or ABNIH19_RS27535

5. Hydrolysis of L-alanyl-L-histidine (ALAHIS1c), EC 3.4.11.23
   L-alanyl-L-histidine + H2O ⇌ L-alanine + L-histidine  (cytosol)
   Genes: (ABNIH19_RS32630 or ABNIH19_RS35680) or ABNIH19_RS29385 or (ABNIH19_RS26895 or ABNIH19_RS34940) or ABNIH19_RS27535

6. Hydrolysis of L-alanyl-L-leucine (ALALEU1c), EC 3.4.11.23
   L-alanyl-L-leucine + H2O ⇌ L-alanine + L-leucine  (cytosol)
   Genes: (ABNIH19_RS32630 or ABNIH19_RS35680) or ABNIH19_RS29385 or (ABNIH19_RS34940 or ABNIH19_RS26895) or ABNIH19_RS27535

7. Hydrolysis of L-alanyl-L-threonine (ALATHR1c), EC 3.4.11.23
   L-alanyl-L-threonine + H2O ⇌ L-alanine + L-threonine  (cytosol)
   Genes: (ABNIH19_RS35680 or ABNIH19_RS32630) or ABNIH19_RS29385 or (ABNIH19_RS26895 or ABNIH19_RS34940) or ABNIH19_RS27535

8. Hydrolysis of L-methionyl-L-alanine (METALA1c), EC 3.4.11.23
   H2O + L-methionyl-L-alanine ⇌ L-alanine + L-methionine  (cytosol)
   Genes: (ABNIH19_RS35680 or ABNIH19_RS32630) or ABNIH19_RS29385 or (ABNIH19_RS34940 or ABNIH19_RS26895) or ABNIH19_RS27535

9. Hydrolysis of Glycyl-L-methionine (GLYMET1c), EC 3.4.11.23
   Glycyl-L-methionine + H2O ⇌ Glycine + L-methionine  (cytosol)
   Genes: (ABNIH19_RS32630 or ABNIH19_RS35680) or ABNIH19_RS29385 or (ABNIH19_RS34940 or ABNIH19_RS26895) or ABNIH19_RS27535

10. Hydrolysis of Glycyl-L-asparagine (GLYASN1c), EC 3.4.11.23
   Glycyl-L-asparagine + H2O ⇌ L-asparagine + Glycine  (cytosol)
   Genes: (ABNIH19_RS32630 or ABNIH19_RS35680) or ABNIH19_RS29385 or (ABNIH19_RS34940 or ABNIH19_RS26895) or ABNIH19_RS27535

11. Hydrolysis of Glycyl-L-aspartate (GLYASP1c), EC 3.4.11.23
   Glycyl-L-aspartate + H2O ⇌ L-aspartate + Glycine  (cytosol)
   Genes: (ABNIH19_RS35680 or ABNIH19_RS32630) or ABNIH19_RS29385 or (ABNIH19_RS26895 or ABNIH19_RS34940) or ABNIH19_RS27535

12. Hydrolysis of Glycyl-L-glutamine (GLYGLN1c), EC 3.4.11.23
   Glycyl-L-glutamine + H2O ⇌ L-glutamine + Glycine  (cytosol)
   Genes: (ABNIH19_RS32630 or ABNIH19_RS35680) or ABNIH19_RS29385 or (ABNIH19_RS26895 or ABNIH19_RS34940) or ABNIH19_RS27535

13. Hydrolysis of Glycyl-L-glutamate (GLYGLU1c), EC 3.4.11.23
   Glycyl-L-glutamate + H2O ⇌ L-glutamate + Glycine  (cytosol)
   Genes: (ABNIH19_RS32630 or ABNIH19_RS35680) or ABNIH19_RS29385 or (ABNIH19_RS26895 or ABNIH19_RS34940) or ABNIH19_RS27535

14. Hydrolysis of Glycylleucine (GLYLEUHYDROc), EC 3.4.11.2
   Glycylleucine + H2O ⇌ Glycine + L-leucine  (cytosol)
   Genes: (ABNIH19_RS32630 or ABNIH19_RS35680) or ABNIH19_RS29385 or (ABNIH19_RS34940 or ABNIH19_RS26895) or ABNIH19_RS27535

15. Hydrolysis of Glycylphenylalanine (GLYPHEHYc), EC 3.4.11.2
   Glycylphenylalanine + H2O ⇌ Glycine + L-phenylalanine  (cytosol)
   Genes: (ABNIH19_RS35680 or ABNIH19_RS32630) or ABNIH19_RS29385 or (ABNIH19_RS26895 or ABNIH19_RS34940) or ABNIH19_RS27535

16. Hydrolysis of Prolylglycine (GLYPROPRO1c), EC 3.4.13.18
   Glycylproline + H2O ⇌ Glycine + L-proline  (cytosol)
   Genes: (ABNIH19_RS35680 or ABNIH19_RS32630) or ABNIH19_RS29385 or (ABNIH19_RS34940 or ABNIH19_RS26895) or ABNIH19_RS27535

17. Hydrolysis of Glycyl-L-tyrosine (GLYTYR1c), EC 3.4.11.23
   Glycyl-L-tyrosine + H2O ⇌ Glycine + L-tyrosine  (cytosol)
   Genes: (ABNIH19_RS35680 or ABNIH19_RS32630) or ABNIH19_RS29385 or (ABNIH19_RS34940 or ABNIH19_RS26895) or ABNIH19_RS27535

18. Gly-Cys aminopeptidase (AMPTASEGC)
   Gly-Cys + H2O → L-cysteine + Glycine  (cytosol)
   Genes: (ABNIH19_RS32630 or ABNIH19_RS35680) or ABNIH19_RS29385 or (ABNIH19_RS34940 or ABNIH19_RS26895) or ABNIH19_RS27535

Genes: ABNIH19_RS32630, ABNIH19_RS35680, ABNIH19_RS29385, ABNIH19_RS26895, ABNIH19_RS34940, ABNIH19_RS27535